AGORA2 Salmonella enterica subsp enterica serovar Typhimurium str 4 74: Reactions with no subsystem
Organism: Salmonella enterica subsp enterica serovar Typhimurium str 4 74
32 reactions and 22 genes.

1. ATP synthase (four protons for one ATP), periplasmatic (ATPS4pp)
   ADP [cytosol] + 4 H+ [periplasm] + phosphate [cytosol] → ATP [cytosol] + H2O [cytosol] + 3 H+ [cytosol]

2. cytochrome oxidase bd (ubiquinol-8: 2 protons), periplasmatic (CYTBDpp)
   2 H+ [cytosol] + 0.5 O2 [cytosol] + Ubiquinol-8 [cytosol] → H2O [cytosol] + 2 H+ [periplasm] + Ubiquinone-8 [cytosol]

3. formate dehydrogenase (quinone-8: 2 protons), periplasmatic (FDH2pp)
   Formate [cytosol] + 3 H+ [cytosol] + Ubiquinone-8 [cytosol] → CO2 [cytosol] + 2 H+ [periplasm] + Ubiquinol-8 [cytosol]

4. Fe2 NAD oxidoreductase (FE2DH)
   2 Fe2+ + H+ + NAD+ ⇌ 2 Fe3+ + NADH  (cytosol)
   Genes: AX02_RS08185
   MetaNetX MNXR7459

5. bio1
   0.0030965 10-Formyltetrahydrofolate + 0.0030965 2-Demethylmenaquinone 8 + 0.0030965 5-Methyltetrahydrofolate + 0.0030965 acyl carrier protein + 0.025011 Peptidoglycan polymer (n subunits) + 0.0030965 Adenosylcobalamin + 0.42793 L-alanine + 0.0030965 S-Adenosyl-L-methionine + 0.2467 L-arginine + 0.20083 L-asparagine + 0.20083 L-aspartate + 40.1102 ATP + 0.0030965 calcium(2+) + 0.0030965 Chloride + 0.010648 cardiolipin (tetraoctadecanoyl, n-C18:0) + 0.010648 cardiolipin (14-methyl-hexadecanoyl, anteiso-C17) + 0.010648 cardiolipin (15-methyl-hexadecanoyl, iso-C17) + 0.0030965 CoA + 0.0030965 Co2+ + 0.025011 core oligosaccharide lipid A + 0.084104 CTP + 0.0030965 Cu2+ + 0.076147 L-cysteine + 0.015315 dATP + 0.016725 dCTP + 0.016725 dGTP + DNA replication + 0.02504 dTDP-L-rhamnose + 0.015315 dTTP + 0.0030965 FAD + 0.0030965 Fe2+ + 0.0030965 Fe3+ + 0.21909 L-glutamine + 0.21909 L-glutamate + 0.50987 Glycine + 0.0030965 Reduced glutathione + 0.13541 GTP + 35.5403 H2O + 0.079264 L-histidine + 0.2418 L-isoleucine + 0.0030965 potassium + 0.02504 KDO(2)-lipid IV(A) with laurate + 0.37539 L-leucine + 0.28544 L-lysine + 0.1278 L-methionine + 0.0030965 magnesium + 0.0030965 Mn2+ + 0.0030965 Menaquinone 8 + 0.0030965 NAD+ + 0.0030965 NADP+ + 0.010648 phosphatidylethanolamine (dioctadecanoyl, n-C18:0) + 0.010648 Phosphatidylethanolamine (14-methyl-hexadecanoyl, anteiso-C17) + 0.010648 Phosphatidylethanolamine (15-methyl-hexadecanoyl, iso-C17) + 0.010648 Phosphatidylglycerol (dioctadecanoyl, n-C18:0) + 0.010648 Phosphatidylglycerol (14-methyl-hexadecanoyl, anteiso-C17) + 0.010648 Phosphatidylglycerol (15-methyl-hexadecanoyl, iso-C17) + 0.15452 L-phenylalanine + 0.0030965 Protoheme + 0.18435 L-proline + Protein biosynthesis + 0.0030965 Putrescine + 0.0030965 Pyridoxal 5-phosphate + 0.0030965 Ubiquinone-8 + 0.0030965 Riboflavin + RNA transcription + 0.17946 L-serine + 0.0030965 Siroheme + 0.0030965 sulfate + 0.0030965 Spermidine + 0.0030965 5,6,7,8-Tetrahydrofolate + 0.0030965 Thiamine diphosphate + 0.21107 L-threonine + 0.047202 L-tryptophan + 0.12068 L-tyrosine + 0.025011 Undecaprenyl diphosphate + 0.090832 UTP + 0.35223 L-valine + 0.0030965 Zinc → 0.025011 Peptidoglycan polymer (n-1 subunits) + 40 ADP + 0.0030965 apoprotein + Produced biomass + 0.0030965 Cobinamide + 0.0030965 5,6-Dimethylbenzimidazole + 40 H+ + 39.9969 phosphate + 0.4846 Diphosphate  (cytosol)

6. flavin reductase (NAD) (FLVRx), EC 1.5.1.36, 1.5.1.41
   H+ + NADH + Riboflavin → NAD+ + Reduced riboflavin  (cytosol)
   Genes: AX02_RS06655
   MetaNetX MNXR82867

7. frdo (FRDO), EC 1.18.1.2
   Reduced ferredoxin + NADP+ → Oxidized ferredoxin + H+ + NADPH  (cytosol)
   Genes: AX02_RS01070 or WP_000796300.1

8. hydrogenase (ubiquinone-8: 2 protons), periplasmatic (HYD1pp)
   Hydrogen [cytosol] + 2 H+ [cytosol] + Ubiquinone-8 [cytosol] → 2 H+ [periplasm] + Ubiquinol-8 [cytosol]

9. NADH dehydrogenase (ubiquinone-8 ) (NADH5), EC 1.6.5.3
   H+ + NADH + Ubiquinone-8 → NAD+ + Ubiquinol-8  (cytosol)
   Genes: WP_000211053.1 or AX02_RS10070
   MetaNetX MNXR83430

10. NADH dehydrogenase (ubiquinone-8 & 3.5 protons), periplasmatic (NADH6pp)
   4.5 H+ [cytosol] + NADH [cytosol] + Ubiquinone-8 [cytosol] → 3.5 H+ [periplasm] + NAD+ [cytosol] + Ubiquinol-8 [cytosol]

11. Nitrate reductase (Ubiquinol-8), periplasmatic (NO3R1pp)
   2 H+ [cytosol] + Nitrate [cytosol] + Ubiquinol-8 [cytosol] → H2O [cytosol] + 2 H+ [periplasm] + Nitrite [cytosol] + Ubiquinone-8 [cytosol]

12. Cytochrome c nitrite reductase (NTRIR5), EC 1.7.2.2
   6 Ferricytochrome c + 2 H2O + Ammonium ⇌ 6 Ferrocytochrome C + 8 H+ + Nitrite  (cytosol)
   Genes: AX02_RS02080
   MetaNetX MNXR93873

13. Respiratory nitrate reductase, periplasmic (Ubiquinol), periplasmatic (NO3rPuqpp)
   Nitrate [periplasm] + Ubiquinol-8 [cytosol] → H2O [periplasm] + Nitrite [periplasm] + Ubiquinone-8 [cytosol]

14. Ammonia-forming cytochrome c nitrite reductase, periplasmic (Menaquinol), periplasmatic (NO2rPmqpp)
   2 H+ [periplasm] + 3 Menaquinol 8 [cytosol] + Nitrite [periplasm] → 2 H2O [periplasm] + 3 Menaquinone 8 [cytosol] + Ammonium [periplasm]

15. Hydrogenase (menaquinone8: 2 protons), periplasmatic (HYD2pp)
   Hydrogen [cytosol] + 2 H+ [cytosol] + Menaquinone 8 [cytosol] → 2 H+ [periplasm] + Menaquinol 8 [cytosol]

16. Cytochrome oxidase, proton pump (Menaquinol), periplasmatic (CYOmqpp)
   4 H+ [cytosol] + Menaquinol 8 [cytosol] + 0.5 O2 [cytosol] → H2O [cytosol] + 4 H+ [periplasm] + Menaquinone 8 [cytosol]

17. NADH dehydrogenase (menaquinone-8 & 0 protons) (NADH10), EC 1.6.5.3
   H+ + Menaquinone 8 + NADH → Menaquinol 8 + NAD+  (cytosol)
   Genes: WP_000211053.1 or AX02_RS10070
   MetaNetX MNXR83428

18. cytochrome oxidase bd (menaquinol-8: 2 protons), periplasmatic (CYTBD2pp)
   2 H+ [cytosol] + Menaquinol 8 [cytosol] + 0.5 O2 [cytosol] → H2O [cytosol] + 2 H+ [periplasm] + Menaquinone 8 [cytosol]

19. Dimethyl sulfoxide reductase (Menaquinol 8) (DMSOR1), EC 1.8.5.3
   Dimethyl sulfoxide + Menaquinol 8 → Dimethyl sulfide + H2O + Menaquinone 8  (cytosol)
   Genes: (AX02_RS02230 or AX02_RS17490 or AX02_RS08725) and (AX02_RS17495 or AX02_RS02225) and (AX02_RS08715 or AX02_RS17500 or AX02_RS02220)
   MetaNetX MNXR26703

20. Dimethyl sulfoxide reductase (Menaquinol), periplasmatic (DMSORmqpp)
   Dimethyl sulfoxide [periplasm] + Menaquinol 8 [cytosol] → Dimethyl sulfide [periplasm] + H2O [periplasm] + Menaquinone 8 [cytosol]

21. Nitrate reductase (Menaquinol-8), periplasmatic (NO3R2pp)
   2 H+ [cytosol] + Menaquinol 8 [cytosol] + Nitrate [cytosol] → H2O [cytosol] + 2 H+ [periplasm] + Menaquinone 8 [cytosol] + Nitrite [cytosol]

22. Respiratory nitrate reductase, periplasmic (Menaquinol), periplasmatic (NO3rPmqpp)
   Menaquinol 8 [cytosol] + Nitrate [periplasm] → H2O [periplasm] + Menaquinone 8 [cytosol] + Nitrite [periplasm]

23. Ammonia-forming cytochrome c nitrite reductase, periplasmic (Ubiquinol), periplasmatic (NO2rPuqpp)
   2 H+ [periplasm] + Nitrite [periplasm] + 3 Ubiquinol-8 [cytosol] → 2 H2O [periplasm] + Ammonium [periplasm] + 3 Ubiquinone-8 [cytosol]

24. Trimethylamine N-oxide reductase (menaquinol 8) (TMAOR1), EC 1.6.6.9
   H+ + Menaquinol 8 + Trimethylamine N-oxide → H2O + Menaquinone 8 + trimethylamine  (cytosol)
   Genes: (AX02_RS17495 or AX02_RS02225) and (AX02_RS08725 or AX02_RS17490 or AX02_RS02230) and (AX02_RS17500 or AX02_RS02220 or AX02_RS08715)
   MetaNetX MNXR26708

25. Trimethylamine N-oxide reductase menaquinol 8 (extracellular) irreversible, periplasmatic (TMAOR1epp)
   H+ [periplasm] + Menaquinol 8 [cytosol] + Trimethylamine N-oxide [periplasm] → H2O [periplasm] + Menaquinone 8 [cytosol] + trimethylamine [periplasm]

26. Trimethylamine N-oxide reductase demethylmenaquinol 8 (extracellular), periplasmatic (TMAOR2epp)
   2-Demethylmenaquinol 8 [cytosol] + H+ [periplasm] + Trimethylamine N-oxide [periplasm] ⇌ 2-Demethylmenaquinone 8 [cytosol] + H2O [periplasm] + trimethylamine [periplasm]

27. Hydrogenase (Demethylmenaquinone-8: 2 protons) (HYD3), EC 1.12.99.6
   2-Demethylmenaquinone 8 + Hydrogen → 2-Demethylmenaquinol 8  (cytosol)
   Genes: (AX02_RS11815 or AX02_RS20865 or AX02_RS13185) and (AX02_RS20850 or AX02_RS13190 or AX02_RS11810)
   MetaNetX MNXR69268

28. Dimethyl sulfoxide reductase (Demethylmenaquinol 8) (DMSOR2), EC 1.8.5.3
   2-Demethylmenaquinol 8 + Dimethyl sulfoxide → 2-Demethylmenaquinone 8 + Dimethyl sulfide + H2O  (cytosol)
   Genes: (AX02_RS17490 or AX02_RS02230 or AX02_RS08725) and (AX02_RS17495 or AX02_RS02225) and (AX02_RS17500 or AX02_RS02220 or AX02_RS08715)
   MetaNetX MNXR26772

29. NADH dehydrogenase (demethylmenaquinone-8 & 0 protons) (NADH9), EC 1.6.5.3
   2-Demethylmenaquinone 8 + H+ + NADH → 2-Demethylmenaquinol 8 + NAD+  (cytosol)
   Genes: AX02_RS10070 or WP_000211053.1
   MetaNetX MNXR26765

30. Dimethyl sulfoxide reductase (2-demethylmenaquinone), periplasmatic (DMSORdmqpp)
   2-Demethylmenaquinol 8 [cytosol] + Dimethyl sulfoxide [periplasm] → 2-Demethylmenaquinone 8 [cytosol] + Dimethyl sulfide [periplasm] + H2O [periplasm]

31. Trimethylamine N-oxide reductase (demethylmenaquinol 8) (TMAOR2), EC 1.6.6.9
   2-Demethylmenaquinol 8 + H+ + Trimethylamine N-oxide → 2-Demethylmenaquinone 8 + H2O + trimethylamine  (cytosol)
   Genes: (AX02_RS02225 or AX02_RS17495) and (AX02_RS08725 or AX02_RS17490 or AX02_RS02230) and (AX02_RS08715 or AX02_RS17500 or AX02_RS02220)
   MetaNetX MNXR26771

32. sn-glycerol 3-phosphate:quinone oxidoreductase (SNG3PQOR)
   Glycerol 3-phosphate + Chinone ⇌ Dihydroxyacetone phosphate + Hydroquinone  (cytosol)
   Genes: WP_000448179.1

Genes: AX02_RS02230, AX02_RS17490, AX02_RS08725, AX02_RS17495, AX02_RS02225, AX02_RS08715, AX02_RS17500, AX02_RS02220, AX02_RS08185, AX02_RS06655, AX02_RS01070, WP_000796300.1, AX02_RS11815, AX02_RS20865, AX02_RS13185, AX02_RS20850, AX02_RS13190, AX02_RS11810, WP_000211053.1, AX02_RS10070, AX02_RS02080, WP_000448179.1